1431450.3 (emmamglass/PATHGENN): Vitamin B6 metabolism
Organism: Helicobacter pylori PMSS1
5 reactions and 5 genes.
The model file names no subsystems; reactions are grouped by the subsystem or pathway that their identifiers have in BiGG, VMH, KEGG or MetaCyc, so a group may be only a fragment of its pathway.
The model names genes by KEGG entries, such as hpy:HP1583. These are probably homologs, not this organism's own genes.

reaction | equation | compartment | EC | gene rule | PMID
NAD-dependent threonine 4-phosphate dehydrogenase | 4-(Phosphonooxy)-threonine + NAD <=> 2-Amino-3-oxo-4-phosphonooxybutyrate + NADH + H+ | cytosol | 1.1.1.262 | hpy:HP1583 or rhj:HZY79_12550 | -
rxn05116 | H+ + 2-Amino-3-oxo-4-phosphonooxybutyrate => 3-Amino-2-oxopropyl phosphate + CO2 | cytosol | - | hpy:HP1583 or rhj:HZY79_12550 | -
pyridoxine 5'-phosphate synthase | 3-Amino-2-oxopropyl phosphate + 1-deoxy-D-xylulose5-phosphate => Pyridoxine phosphate + 2 H2O + Phosphate + H+ | cytosol | 2.6.99.2 | hpe:HPELS_08245 | -
O-Phospho-4-hydroxy-L-threonine phospho-lyase (adding water) | H2O + 4-(Phosphonooxy)-threonine => 4-Hydroxy-L-threonine + Phosphate | cytosol | 4.2.3.1 | hpyc:HPOKI112_00775 | -
PYRIDOXINE-4-DEHYDROGENASE-RXN | Pyridoxol + NADP <=> Pyridoxal + NADPH + H+ | cytosol | 1.1.1.65 | bur:Bcep18194_B2855 | -